90062.4 (emmamglass/PATHGENN): Histidine metabolism
Organism: Leptospira interrogans serovar Icterohaemorrhagiae
11 reactions and 14 genes.
The model file names no subsystems; reactions are grouped by the subsystem or pathway that their identifiers have in BiGG, VMH, KEGG or MetaCyc, so a group may be only a fragment of its pathway.
The model names genes by KEGG entries, such as lil:LA_1262. These are probably homologs, not this organism's own genes.

reaction | equation | compartment | EC | gene rule | PMID
Phosphoribosyladenosine Triphosphate:Pyrophosphate Phosphoribosyltransferase | ATP + PRPP -> Phosphoribosyl-ATP + PPi + H+ | cytosol | 2.4.2.17 | lil:LA_1262 or lil:LA_1111 | -
Phosphoribosyl-Atp Pyrophosphatase | H2O + Phosphoribosyl-ATP -> PPi + 2 H+ + Phosphoribosyl-AMP | cytosol | 3.6.1.31 | lil:LB_079 | -
1-(5-phospho-D-ribosyl)-AMP 1,6-hydrolase | Phosphoribosyl-AMP + H2O <-> phosphoribosylformiminoaicar-phosphate | cytosol | 3.5.4.19 | lil:LA_0551 | -
1-(5-Phosphoribosyl)-5-[(5-Phosphoribosylamino)Methylideneamino]Imidazole-4-Carboxamide Ketol-Isomerase | phosphoribosylformiminoaicar-phosphate <-> phosphoribulosylformimino-AICAR-phosphate | cytosol | 5.3.1.16 | lil:LA_0126 | -
GLUTAMIDOTRANS-RXN | L-Glutamine + phosphoribulosylformimino-AICAR-phosphate -> L-Glutamate + H+ + D-erythro-imidazol-glycerol-phosphate + AICAR | cytosol | 2.4.2.-, 4.1.3.-, 4.3.2.10 | lil:LA_0125 or lil:LA_2506 | -
5-Amino-2-oxopentanoate:2-oxoglutarate aminotransferase | L-Glutamate + imidazole acetol-phosphate <-> L-histidinol-phosphate + 2-Oxoglutarate | cytosol | 2.6.1.9 | lis:LIL_11112 | -
D-erythro-1-(Imidazol-4-yl)glycerol 3-phosphate hydro-lyase | D-erythro-imidazol-glycerol-phosphate -> imidazole acetol-phosphate + H2O | cytosol | 4.2.1.19 | lil:LA_0124 | -
N-Methylhistamine:Oxygen Oxidoreductase (Deaminating) (Copper-Containing) | 3-Methylhistamine + H2O + O2 -> Methylimidazoleacetaldehyde + NH3 + H2O2 | cytosol | 1.4.3.4 | cthe:Chro_2389 or grs:C7S20_17155 | -
Histidinol dehydrogenase | L-Histidinol + NAD <-> NADH + H+ + L-Histidinal | cytosol | 1.1.1.23 | lic:LIC_11453 | -
Histidinal dehydrogenase | L-Histidinal + H2O + NAD <-> L-Histidine + NADH + 2 H+ | cytosol | 1.1.1.23 | lic:LIC_11453 | -
Imidazole acetaldehyde:NAD+ oxidoreductase | Imidazole acetaldehyde + H2O + NAD <-> 4-Imidazoleacetate + NADH + 2 H+ | cytosol | 1.2.1.3 | lic:LIC_12761 or sld:T261_0279 | -

Genes: lil:LA_0126, lil:LA_0124, lil:LA_1262, lil:LA_1111, cthe:Chro_2389, grs:C7S20_17155, lis:LIL_11112, lil:LA_0125, lil:LA_2506, lil:LA_0551, lic:LIC_11453, lil:LB_079, lic:LIC_12761, sld:T261_0279